A KEGG organism pathway
Organism: Enterococcus faecalis Symbioflor 1 (Prokaryotes > Bacteria > Bacilli > Enterococcus)
Genes are placed on KEGG's reference pathway by orthology. The organism may not use every step.

[Genes]
EFS1_0197: transcription-repair-coupling factor [K03723; EC 5.6.2.4]
uvrA (EFS1_0607): excinuclease ABC, A subunit [K03701]
uvrB (EFS1_0606): excinuclease ABC, B subunit [K03702]
uvrC (EFS1_1231): excinuclease ABC subunit C [K03703]
EFS1_1560: excinuclease ABC, C subunit, N-terminal domain protein [K03703]
pcrA (EFS1_0567): ATP-dependent DNA helicase [K03657; EC 5.6.2.4]
EFS1_0758: DNA helicase, UvrD/REP type family [K03657; EC 5.6.2.4]
polA (EFS1_0703): DNA polymerase I [K02335; EC 2.7.7.7]
ligA (EFS1_0568): NAD-dependent DNA ligase [K01972; EC 6.5.1.2]
EFS1_0990: helicase, putative [K10844; EC 5.6.2.3]

This pathway is Nucleotide excision repair - Enterococcus faecalis Symbioflor 1.
KEGG pathway efs03420
Class: Genetic Information Processing > Replication and repair

Nucleotide excision repair (NER) is a mechanism to recognize and repair bulky DNA damage caused by compounds, environmental carcinogens, and exposure to UV-light. In humans hereditary defects in the NER pathway are linked to at least three diseases: xeroderma pigmentosum (XP), Cockayne syndrome (CS), and trichothiodystrophy (TTD). The repair of damaged DNA involves at least 30 polypeptides within two different sub-pathways of NER known as transcription-coupled repair (TCR-NER) and global genome repair (GGR-NER). TCR refers to the expedited repair of lesions located in the actively transcribed strand of genes by RNA polymerase II (RNAP II). In GGR-NER the first step of damage recognition involves XPC-hHR23B complex together with XPE complex (in prokaryotes, uvrAB complex). The following steps of GGR-NER and TCR-NER are similar.

[Related pathways]
RNA polymerase
